One subsystem of Lactobacillus cacaonum DSM 21116 (Tjmoutinho/Lactobacillus), a genome-scale metabolic model of Liquorilactobacillus cacaonum DSM 21116: 14 reactions and 13 genes.
The model file names no subsystems; reactions are grouped by the subsystem or pathway that their identifiers have in BiGG, VMH, KEGG or MetaCyc, so a group may be only a fragment of its pathway.

1. Methylthioadenosine methylthioribohydrolase, EC 3.2.2.16, 3.2.2.9
   H2O + 5-Methylthioadenosine ⇌ Adenine + 5-Methylthio-D-ribose  (cytosol)
   Genes: 1423729_._3_._peg_._737 and 1423729_._3_._peg_._737

2. S-Adenosyl-L-homocysteine homocysteinylribohydrolase, EC 3.2.2.9
   H2O + S-Adenosyl-homocysteine ⇌ Adenine + S-Ribosylhomocysteine  (cytosol)
   Genes: 1423729_._3_._peg_._737 and 1423729_._3_._peg_._737

3. L-Cysteine hydrogen-sulfide-lyase (deaminating; pyruvate-forming), EC 4.1.99.1, 4.4.1.1, 4.4.1.28
   H2O + L-Cysteine → NH3 + Pyruvate + H+ + H2S  (cytosol)
   Genes: 1423729_._3_._peg_._1025 or 1423729_._3_._peg_._1170

4. O4-succinyl-L-homoserine:hydrogen sulfide S-(3-amino-3-carboxypropyl)transferase, EC 2.5.1.-, 2.5.1.48
   H2S + O-Succinyl-L-homoserine → Succinate + Homocysteine  (cytosol)
   Genes: 1423729_._3_._peg_._207

5. 5-Methyltetrahydropteroyltri-L-glutamate:L-homocysteine S-methyltransferase, EC 2.1.1.14
   Homocysteine + 5-Methyltetrahydropteroyltri-L-glutamate ⇌ L-Methionine + Tetrahydropteroyltri-L-glutamate  (cytosol)
   Genes: 1423729_._3_._peg_._1505

6. ATP:L-methionine S-adenosyltransferase, EC 2.5.1.6
   H2O + ATP + L-Methionine → Phosphate + PPi + S-Adenosyl-L-methionine + H+  (cytosol)
   Genes: 1423729_._3_._peg_._582

7. 2-keto-4-methylthiobutyrate transamination, EC 2.6.1.5, 2.6.1.57
   L-Glutamate + 4-methylthio 2-oxobutyrate ⇌ 2-Oxoglutarate + L-Methionine  (cytosol)
   Genes: 1423729_._3_._peg_._1470

8. O-acetyl-L-homoserine:hydrogen sulfide S-(3-amino-3-carboxypropyl)transferase, EC 2.5.1.49, 4.2.99.10
   H2S + O-Acetyl-L-homoserine → Acetate + Homocysteine  (cytosol)
   Genes: 1423729_._3_._peg_._207

9. O-Acetyl-L-homoserine succinate-lyase (adding cysteine), EC 2.5.1.48
   L-Cysteine + O-Acetyl-L-homoserine ⇌ Acetate + H+ + Cystathionine  (cytosol)
   Genes: 1423729_._3_._peg_._1169

10. Acetyl-CoA:L-homoserine O-acetyltransferase, EC 2.3.1.31
   Acetyl-CoA + L-Homoserine → CoA + O-Acetyl-L-homoserine  (cytosol)
   Genes: 1423729_._3_._peg_._286

11. O-acetyl-L-homoserine acetate-lyase (L-homocysteine forming)
   H2S2O3 + O-Acetyl-L-homoserine + trdrd → Acetate + H+ + Sulfite + Homocysteine + trdox  (cytosol)
   Genes: 1423729_._3_._peg_._207

12. 3-Mercaptolactate:NAD+ oxidoreductase, EC 1.1.1.27
   NAD + 3-Mercaptolactate ⇌ NADH + H+ + Mercaptopyruvate  (cytosol)
   Genes: 1423729_._3_._peg_._1468 or 1423729_._3_._peg_._1618 or 1423729_._3_._peg_._57

13. Succinyl-CoA:L-homoserine O-succinyltransferase, EC 2.3.1.46
   Succinyl-CoA + L-Homoserine → CoA + O-Succinyl-L-homoserine  (cytosol)
   Genes: 1423729_._3_._peg_._1777

14. O-Succinyl-L-homoserine succinate-lyase (deaminating; 2-oxobutanoate-forming), EC 2.5.1.48, 4.3.1.-
   H2O + O-Succinyl-L-homoserine → NH3 + Succinate + H+ + 2-Oxobutyrate  (cytosol)
   Genes: 1423729_._3_._peg_._1169

Genes: 1423729_._3_._peg_._737, 1423729_._3_._peg_._207, 1423729_._3_._peg_._1505, 1423729_._3_._peg_._1025, 1423729_._3_._peg_._1170, 1423729_._3_._peg_._582, 1423729_._3_._peg_._1169, 1423729_._3_._peg_._286, 1423729_._3_._peg_._1468, 1423729_._3_._peg_._1618, 1423729_._3_._peg_._57, 1423729_._3_._peg_._1470, 1423729_._3_._peg_._1777

Subsystem: Cysteine and methionine metabolism